One subsystem of 1950397.0 (lanl/friendlyNets), a genome-scale metabolic model of Bacteroidales bacterium UBA1219: 3 reactions.
The model file names no subsystems; reactions are grouped by the subsystem or pathway that their identifiers have in BiGG, VMH, KEGG or MetaCyc, so a group may be only a fragment of its pathway.

- ATP + Mevalonic acid => (3R)-5-hydroxy-3-methyl-3-(phosphonatooxy)pentanoate + ADP + H+ in the cytosol. rxn43975_c0 (EC 2.7.1.185), no gene assigned.
- ATP + (3R)-5-hydroxy-3-methyl-3-(phosphonatooxy)pentanoate => (3R)-3-methyl-3,5-bis(phosphonatooxy)pentanoate + ADP + H+ in the cytosol. (R)-mevalonate 3-phosphate 5-hosphotransferase (EC 2.7.1.186), no gene assigned.
- H+ + (3R)-3-methyl-3,5-bis(phosphonatooxy)pentanoate => Isopentenyl phosphate + Phosphate + CO2 in the cytosol. rxn41263_c0 (EC 4.1.1.110), no gene assigned.

Subsystem: mevalonate pathway III (archaea)